SRR9219822.asm1 (Gibbons-Lab/2021_microbiome_course_data): Glyoxylate and dicarboxylate metabolism
Organism: an organism or community that the file does not name
5 reactions and 11 genes.
The model file names no subsystems; reactions are grouped by the subsystem or pathway that their identifiers have in BiGG, VMH, KEGG or MetaCyc, so a group may be only a fragment of its pathway.

- 4 Hydroxy 2 oxoglutarate <=> Glyoxylate + Pyruvate in the cytosol. 2-dehydro-3-deoxy-phosphogluconate aldolase (EC 4.1.3.16, 4.1.3.42), encoded by k141_247_36 or k141_265_16.
- Glyoxylate + H2O + NAD+ => 2 H+ + NADH + Oxalate in the cytosol. Glyoxylate oxidase, encoded by k141_207_41.
- Glycolate + O2 => Glyoxylate + Hydrogen peroxide in the cytosol. Glycolate oxidase (EC 1.1.3.15), encoded by k141_63_46 or (k141_63_44 and k141_63_45) or (k141_63_44 and k141_63_45 and k141_63_46).
- (R)-3-Hydroxybutyryl-CoA <=> Crotonoyl-CoA + H2O in the cytosol. (3R)-3-Hydroxybutanoyl-CoA hydro-lyase (EC 4.2.1.55), encoded by k141_306_33 or k141_306_34 or k141_306_75.
- 2-Hydroxy-3-oxopropanoate + H+ + NADPH => (R)-Glycerate + NADP+ in the cytosol. Tartronate semialdehyde reductase (NADP), encoded by k141_280_5 or k141_86_27.

Genes: k141_247_36, k141_265_16, k141_207_41, k141_63_46, k141_63_44, k141_63_45, k141_306_33, k141_306_34, k141_306_75, k141_280_5, k141_86_27